# Cysteine and methionine metabolism - Corynebacterium pseudotuberculosis 316
KEGG pathway cpg00270
Organism: Corynebacterium pseudotuberculosis 316 (Prokaryotes > Bacteria > Actinomycetota > Corynebacterium)
Derived from the reference map by orthology, which does not show that the pathway is active here.
Class: Metabolism > Amino acid metabolism

## Cysteine biosynthesis, serine => cysteine (module M00021, complete in this genome)
Step 1: L-Serine <=> O-Acetyl-L-serine. L-Serine + Acetyl-CoA <=> O-Acetyl-L-serine + CoA (R00586, EC 2.3.1.30). Catalysed by serine O-acetyltransferase: cysE (CP316_08790).
Step 2: O-Acetyl-L-serine + Hydrogen sulfide => L-Cysteine. O-Acetyl-L-serine + Hydrogen sulfide <=> L-Cysteine + Acetate (R00897, EC 2.5.1.47). Catalysed by cysteine synthase: cysK (CP316_08785).

## Methionine biosynthesis, aspartate => homoserine => methionine (module M00017, partly present)
Step 1: L-Aspartate => 4-Phospho-L-aspartate. ATP + L-Aspartate <=> ADP + 4-Phospho-L-aspartate (R00480, EC 2.7.2.4). Catalysed by aspartate kinase: CP316_00965.
Step 2: 4-Phospho-L-aspartate => L-Aspartate 4-semialdehyde. L-Aspartate 4-semialdehyde + Orthophosphate + NADP+ <=> 4-Phospho-L-aspartate + NADPH + H+ (R02291, EC 1.2.1.11). Catalysed by aspartate-semialdehyde dehydrogenase: CP316_00975.
Step 3: L-Aspartate 4-semialdehyde <=> L-Homoserine. L-Homoserine + NAD+ <=> L-Aspartate 4-semialdehyde + NADH + H+ (R01773, EC 1.1.1.3). Catalysed by homoserine dehydrogenase: CP316_04330. Alternatively: L-Homoserine + NADP+ <=> L-Aspartate 4-semialdehyde + NADPH + H+ (R01775, EC 1.1.1.3). Catalysed by homoserine dehydrogenase: CP316_04330.
Step 4: L-Homoserine <=> O-Succinyl-L-homoserine. Succinyl-CoA + L-Homoserine <=> CoA + O-Succinyl-L-homoserine (R01777, EC 2.3.1.46). Catalysed by homoserine O-acetyltransferase/O-succinyltransferase: CP316_02410.
Step 5: O-Succinyl-L-homoserine => L-Cystathionine. Reaction R03260. No gene is listed for this step.
Step 6: From the product of step 3: L-Homoserine => O-Phospho-L-homoserine. ATP + L-Homoserine <=> ADP + O-Phospho-L-homoserine (R01771, EC 2.7.1.39). Catalysed by homoserine kinase: CP316_04335.
Step 7: O-Phospho-L-homoserine => L-Cystathionine. Reaction R13363. No gene is listed for this step.
Step 8: L-Cystathionine => L-Homocysteine. Reaction R01286. No gene is listed for this step.
Step 9: L-Homocysteine => L-Methionine. 5-Methyltetrahydrofolate + L-Homocysteine <=> Tetrahydrofolate + L-Methionine (R00946, EC 2.1.1.13). Catalysed by 5-methyltetrahydrofolate--homocysteine methyltransferase: metH (CP316_05435).

## Methionine degradation (module M00035, partly present)
Step 1: L-Methionine => S-Adenosyl-L-methionine. Orthophosphate + Diphosphate + S-Adenosyl-L-methionine <=> ATP + L-Methionine + H2O (R00177, EC 2.5.1.6). Catalysed by S-adenosylmethionine synthetase: CP316_05810.
Step 2: S-Adenosyl-L-methionine => S-Adenosyl-L-homocysteine. Reaction R04858. No gene is listed for this step.
Step 3: S-Adenosyl-L-homocysteine => L-Homocysteine. S-Adenosyl-L-homocysteine + H2O <=> Adenosine + L-Homocysteine (R00192, EC 3.13.2.1). Catalysed by adenosylhomocysteinase: CP316_02715.
Step 4: L-Serine + L-Homocysteine => L-Cystathionine. L-Serine + L-Homocysteine <=> L-Cystathionine + H2O (R01290, EC 4.2.1.22). Catalysed by cystathionine beta-synthase: CP316_03235.

## Further reactions
* 5'-Methylthioadenosine => S-Methyl-5-thio-D-ribose 1-phosphate. 5'-Methylthioadenosine + Orthophosphate <=> Adenine + S-Methyl-5-thio-D-ribose 1-phosphate (R01402, EC 2.4.2.28). Catalysed by purine-nucleoside/S-methyl-5'-thioadenosine phosphorylase / adenosine deaminase: pgeF (CP316_07170).
* Methanethiol => L-Methionine. O-Acetyl-L-homoserine + Methanethiol <=> L-Methionine + Acetate (R00651, EC 2.5.1.49). Catalysed by O-acetylhomoserine (thiol)-lyase: CP316_02445.
* L-Homoserine => O-Acetyl-L-homoserine. Acetyl-CoA + L-Homoserine <=> CoA + O-Acetyl-L-homoserine (R01776, EC 2.3.1.31). Catalysed by homoserine O-acetyltransferase/O-succinyltransferase: CP316_02410.
* O-Acetyl-L-homoserine => L-Homocysteine. O-Acetyl-L-homoserine + Hydrogen sulfide <=> L-Homocysteine + Acetate (R01287, EC 2.5.1.49). Catalysed by O-acetylhomoserine (thiol)-lyase: CP316_02445.
* O-Acetyl-L-homoserine => L-Homocysteine. O-Acetyl-L-homoserine + Thiosulfate + Thioredoxin + H+ <=> L-Homocysteine + Sulfite + Thioredoxin disulfide + Acetate (R02026). Catalysed by O-acetylhomoserine (thiol)-lyase: CP316_02445.
* 2-Oxobutanoate <=> (S)-2-Aminobutanoate. (S)-2-Aminobutanoate + 2-Oxoglutarate <=> 2-Oxobutanoate + L-Glutamate (R10991, EC 2.6.1.42). Catalysed by branched-chain amino acid aminotransferase: CP316_07385.
* Mercaptopyruvate => 3-Mercaptolactate. 3-Mercaptolactate + NAD+ <=> Mercaptopyruvate + NADH + H+ (R03104, EC 1.1.1.27). Catalysed by L-lactate dehydrogenase: CP316_01600, CP316_10285.
* Mercaptopyruvate => Pyruvate. Mercaptopyruvate + Thioredoxin <=> Hydrogen sulfide + Pyruvate + Thioredoxin disulfide (R03105, EC 2.8.1.2). Catalysed by thiosulfate/3-mercaptopyruvate sulfurtransferase: CP316_02555, CP316_09645.
* L-Serine => Dehydroalanine. L-Serine <=> Dehydroalanine + H2O (R00590, EC 4.3.1.17). Catalysed by L-serine dehydratase: CP316_01920, CP316_05990.
* O-Phospho-L-serine <=> 3-Phosphonooxypyruvate. O-Phospho-L-serine + 2-Oxoglutarate <=> 3-Phosphonooxypyruvate + L-Glutamate (R04173, EC 2.6.1.52). Catalysed by phosphoserine aminotransferase: serC (CP316_03165).
* 3-Phosphonooxypyruvate <=> 3-Phospho-D-glycerate. 3-Phospho-D-glycerate + NAD+ <=> 3-Phosphonooxypyruvate + NADH + H+ (R01513, EC 1.1.1.95). Catalysed by D-3-phosphoglycerate dehydrogenase / 2-oxoglutarate reductase: CP316_04640.
* O-Phospho-L-serine => L-Cysteine. O-Phospho-L-serine + Hydrogen sulfide <=> L-Cysteine + Orthophosphate (R07274, EC 2.5.1.47). Catalysed by cysteine synthase: cysK.
* (2R)-3-Sulfolactate <=> 3-Sulfopyruvate. (2R)-3-Sulfolactate + NAD+ <=> 3-Sulfopyruvate + NADH + H+ (R07136, EC 1.1.1.37). Catalysed by malate dehydrogenase: CP316_08120.

## Modules complete in this genome
* Cysteine biosynthesis, serine => cysteine (M00021)
